AGORA2 Enterococcus faecalis ATCC 27959: O-glycan degradation
Organism: Enterococcus faecalis ATCC 27959
5 reactions and 6 genes.

- CMP-N-acetyl-beta-neuraminate(2-) + ganglioside GM1 <-> CMP + GD1b + H+ in the cytosol. GD1b synthase, encoded by UOA_RS06445.
- N-Acetyl-D-galactosaminyl-1,4-beta-N-acetylneuraminyl-2,3-alpha-D- galactosyl-1,4-beta-D-glucosylceramide + CMP-N-acetyl-beta-neuraminate(2-) <-> CMP + GD2 + H+ in the cytosol. GD2 synthase, encoded by UOA_RS06445.
- CMP-N-acetyl-beta-neuraminate(2-) + GT1a <-> CMP + GQ1 + H+ in the cytosol. GQ1 synthase, encoded by UOA_RS06445.
- CMP-N-acetyl-beta-neuraminate(2-) + N-acetylneuraminosyl-D-galactosyl-N-acetyl-D-galactosaminyl-(N-acetylneuraminosyl)-D-galactosyl-D-glucosylceramide dianion <-> CMP + GT1b + H+ in the cytosol. GT1b synthase, encoded by UOA_RS06445.
- GT1b + H2O -> N-acetylneuraminate + GD1b in the cytosol. Sialidase, Cytosol (Neu2), encoded by UOA_RS06635 or UOA_RS09310 or UOA_RS07820 or UOA_RS07795 or WP_002391620.1.